One subsystem of SRR9274897.asm1 (Gibbons-Lab/2021_microbiome_course_data), a genome-scale metabolic model of an organism or community that the file does not name: 8 reactions and 8 genes.
The model file names no subsystems; reactions are grouped by the subsystem or pathway that their identifiers have in BiGG, VMH, KEGG or MetaCyc, so a group may be only a fragment of its pathway.

1. A6PAG
   ATP + D-Galactose → ADP + D-Galactose 6-phosphate + H+  (cytosol)
   Genes: k141_112_2

2. A6PAG2
   ATP + Beta D-Galactose → ADP + D-Galactose 6-phosphate + H+  (cytosol)
   Genes: k141_112_2

3. CD6P
   CTP + D-Fructose 6-phosphate → CDP + D-Fructose 1,6-bisphosphate + H+  (cytosol)
   Genes: k141_139_85

4. D Fructose 1 phosphate D glyceraldehyde 3 phosphate lyase, EC 4.1.2.13
   D-Fructose 1-phosphate ⇌ Dihydroxyacetone phosphate + D-Glyceraldehyde  (cytosol)
   Genes: k141_92_114
   Rhea 30851, 30852; KEGG R02568; MetaNetX MNXR99460

5. ID6P
   D-Fructose 6-phosphate + ITP → D-Fructose 1,6-bisphosphate + H+ + IDP  (cytosol)
   Genes: k141_139_85

6. Mannose 1 phosphate guanylyltransferase, EC 2.7.7.13
   GTP + H+ + D-Mannose 1-phosphate → GDP-D-mannose + Diphosphate  (cytosol)
   Genes: k141_150_33 or k141_170_188 or k141_172_50 or k141_68_13
   Rhea 15229, 15230; KEGG R00885; MetaNetX MNXR101375

7. D sorbitol dehydrogenase  D fructose producing, EC 1.1.1.14, 1.1.1.15
   NAD+ + D-Sorbitol → D-Fructose + H+ + NADH  (cytosol)
   Genes: k141_167_165
   Rhea 33031, 33032; KEGG R00875; MetaNetX MNXR104283

8. UTP:D-fructose-6-phosphate 1-phosphotransferase EC:2.7.1.11
   D-Fructose 6-phosphate + UTP → D-Fructose 1,6-bisphosphate + H+ + UDP  (cytosol)
   Genes: k141_139_85
   MetaNetX MNXR105312

Subsystem: Fructose and mannose metabolism